1432_or_mb1_mdr_rdr_dp_mb2_lib_bz_fix (JorgeAEP/JorgeEspejel_MasterThesis): Metabolite Repair
Organism: an organism or community that the file does not name
6 reactions and 1 gene.
The model file names no subsystems; reactions are grouped by the subsystem or pathway that their identifiers have in BiGG, VMH, KEGG or MetaCyc, so a group may be only a fragment of its pathway.

1. NADH hydratase
   H2O + NADH -> (R)-NADHX  (cytosol)
   Genes: none (spontaneous)

2. NADHX epimerase
   Adenosine 5'-(3-{5-[(2S)-5-carbamoyl-2-hydroxy-3,4-dihydropyridin-1-yl]-5-deoxy-?-D-ribofuranosyl} dihydrogen diphosphate) <-> (R)-NADHX  (cytosol)
   Genes: KOCFGI_01307

3. NADHX dehydratase
   ADP + Adenosine 5'-(3-{5-[(2S)-5-carbamoyl-2-hydroxy-3,4-dihydropyridin-1-yl]-5-deoxy-?-D-ribofuranosyl} dihydrogen diphosphate) -> AMP + H+ + NADH + Phosphate  (cytosol)
   Genes: KOCFGI_01307

4. NADPH hydratase
   H2O + NADPH -> (R)-NADPHX  (cytosol)
   Genes: none (spontaneous)

5. NADPHX epimerase
   (R)-NADPHX <-> (S)-NADPHX  (cytosol)
   Genes: KOCFGI_01307

6. NADPHX dehydratase
   ADP + (S)-NADPHX -> AMP + H+ + NADPH + Phosphate  (cytosol)
   Genes: KOCFGI_01307